One subsystem of Path2Models BMID000000140749, a genome-scale metabolic model of Lachancea thermotolerans (strain ATCC 56472 / CBS 6340 / NRRL Y-8284): 17 reactions and 11 genes.
The model assigns no subsystems; reactions are grouped by the KEGG pathway of their KEGG reaction, so a group may be only a fragment of its pathway. Arrows are two-way because the pipeline did not curate directions.

- H(+) + (E)-hexadec-2-enoyl-CoA + NADPH ⇌ NADP(+) + palmitoyl-CoA in the intracellular. hexadecanoyl-CoA:NADP+ trans-2-oxidoreductase (EC 1.3.1.38, 1.3.1.8), encoded by ETR1 or POX1.
- H(+) + NADPH + trans-tetradec-2-enoyl-CoA ⇌ myristoyl-CoA(4-) + NADP(+) in the intracellular. trans-Tetradec-2-enoyl-CoA reductase (EC 1.3.1.38, 1.3.1.8), encoded by ETR1 or POX1.
- H(+) + NADPH + trans-dodec-2-enoyl-CoA(4-) ⇌ lauroyl-CoA(4-) + NADP(+) in the intracellular. trans-Dodec-2-enoyl-CoA reductase (EC 1.3.1.38, 1.3.1.8), encoded by ETR1 or POX1.
- CoA + 3-oxotetradecanoyl-CoA ⇌ acetyl-CoA(4-) + lauroyl-CoA(4-) in the intracellular. Lauroyl-CoA:acetyl-CoA C-acyltransferase (EC 2.3.1.155, 2.3.1.16, 2.3.1.9), encoded by POT1.
- CoA + 3-oxohexanoyl-CoA ⇌ acetyl-CoA(4-) + butanoyl-CoA in the intracellular. butanoyl-CoA:acetyl-CoA C-butanoyltransferase (EC 2.3.1.155, 2.3.1.16, 2.3.1.9), encoded by ERG10 or POT1.
- CoA + 3-oxooctanoyl-CoA ⇌ acetyl-CoA(4-) + hexanoyl-CoA in the intracellular. Hexanoyl-CoA:acetyl-CoA C-acyltransferase (EC 2.3.1.155, 2.3.1.16, 2.3.1.9), encoded by POT1.
- CoA + 3-oxodecanoyl-CoA ⇌ acetyl-CoA(4-) + octanoyl-CoA(4-) in the intracellular. Octanoyl-CoA:acetyl-CoA C-acyltransferase (EC 2.3.1.155, 2.3.1.16, 2.3.1.9), encoded by POT1.
- CoA + 3-oxolauroyl-CoA ⇌ acetyl-CoA(4-) + decanoyl-CoA in the intracellular. Decanoyl-CoA:acetyl-CoA C-acyltransferase (EC 2.3.1.155, 2.3.1.16, 2.3.1.9), encoded by POT1.
- CoA + 3-oxopalmitoyl-CoA(4-) ⇌ acetyl-CoA(4-) + myristoyl-CoA(4-) in the intracellular. myristoyl-CoA:acetylCoA C-myristoyltransferase (EC 2.3.1.155, 2.3.1.16, 2.3.1.9), encoded by POT1.
- H(+) + trans-dec-2-enoyl-CoA + NADPH ⇌ decanoyl-CoA + NADP(+) in the intracellular. trans-Dec-2-enoyl-CoA reductase (EC 1.3.1.38, 1.3.1.8), encoded by ETR1 or POX1.
- H(+) + NADPH + trans-oct-2-enoyl-CoA ⇌ octanoyl-CoA(4-) + NADP(+) in the intracellular. trans-Oct-2-enoyl-CoA reductase (EC 1.3.1.38, 1.3.1.8), encoded by ETR1 or POX1.
- H(+) + NADPH + trans-hex-2-enoyl-CoA ⇌ NADP(+) + hexanoyl-CoA in the intracellular. trans-Hex-2-enoyl-CoA reductase (EC 1.3.1.38, 1.3.1.8), encoded by ETR1 or POX1.
- H(+) + NADPH + 3-oxo-fatty acyl-CoA ⇌ NADP(+) + (R)-3-hydroxyacyl-CoA in the intracellular. (3R)-3-Hydroxyacyl-CoA:NADP+ oxidoreductase (EC 1.1.1.330, 1.1.1.36), encoded by IFA38.
- H(+) + trans-2,3-didehydroacyl-CoA + NADPH ⇌ acyl-CoA + NADP(+) in the intracellular. acyl-CoA:NADP+ 2-oxidoreductase (EC 1.3.1.37, 1.3.1.38, 1.3.1.8, 1.3.1.93), encoded by TSC13 or ETR1.
- CoA + CO(2) + 3-oxo-fatty acyl-CoA ⇌ malonyl-CoA(5-) + acyl-CoA in the intracellular. acyl-CoA:malonyl-CoA C-acyltransferase (decarboxylating) (EC 2.3.1.199), encoded by ELO3 or KLTH0F03740g.
- H2O + palmitoyl-CoA ⇌ H(+) + palmitate + CoA in the intracellular. Palmitoyl-CoA hydrolase (EC 3.1.2.2, 3.1.2.22), encoded by KLTH0E13926g or FAA2.
- H2O + trans-2,3-didehydroacyl-CoA ⇌ (S)-3-hydroxyacyl-CoA in the intracellular. (3S)-3-Hydroxyacyl-CoA hydro-lyase (EC 4.2.1.134, 4.2.1.17, 4.2.1.74), encoded by PHS1.

Genes: ETR1, POX1, IFA38, TSC13, PHS1, ELO3, KLTH0F03740g, ERG10, POT1, KLTH0E13926g, FAA2

Subsystem: Fatty acid elongation